SRR9220801.asm1 (Gibbons-Lab/2021_microbiome_course_data): Heavy Metal Tolerance
Organism: an organism or community that the file does not name
6 reactions and 3 genes.
The model file names no subsystems; reactions are grouped by the subsystem or pathway that their identifiers have in BiGG, VMH, KEGG or MetaCyc, so a group may be only a fragment of its pathway.

reaction | equation | compartment | EC | gene rule | PMID
ASO3t2pp: Arsenite transporter via proton antiport  periplasm | Arsenite [cytosol] + H+ [periplasm] -> Arsenite [periplasm] + H+ [cytosol] | several | - | k141_222_178 | -
CD2t5: Cadmium  Cd2  transport out via proton antiport  cytosolexternal | Cadmium [cytosol] + H+ [periplasm] -> Cadmium [extracellular space] + H+ [cytosol] | several | - | k141_188_7 | -
CD2t6: Cadmium  Cd2  transport out via proton antiport  periplasmexternal | Cadmium [periplasm] + H+ [periplasm] -> Cadmium [extracellular space] + H+ [cytosol] | several | - | k141_188_7 | -
CU2t4pp: Copper  Cu2  transport out via proton antiport  periplasm | Copper [cytosol] + H+ [periplasm] + Potassium [periplasm] -> Copper [periplasm] + H+ [cytosol] + Potassium [cytosol] | several | - | k141_125_130 | -
ZN2t5: Zinc  Zn2  transport out via proton antiport  cytosolexternal | H+ [periplasm] + Zinc [cytosol] -> H+ [cytosol] + Zinc [extracellular space] | several | - | k141_188_7 | -
ZN2t6: Zinc  Zn2  transport out via proton antiport  periplasmexternal | H+ [periplasm] + Zinc [periplasm] -> H+ [cytosol] + Zinc [extracellular space] | several | - | k141_188_7 | -